AGORA 1.03 Mitsuokella multacida DSM 20544: Starch and sucrose metabolism
Organism: Mitsuokella multacida DSM 20544
19 reactions and 9 genes.

1. Alpha-Amylase, Extracellular (Strch1 -> Strch2)
   8 H2O + starch, structure 1 (1,6-{7[1,4-Glc], 4[1,4-Glc]}) => 8 D-glucose + starch, structure 2 (1,6-{2[1,4-Glc], [1,4-Glc]})  (extracellular space)

2. Oligo-1, 6-Glucosidase (Strch2 ->Strch3), Extracellular
   H2O + starch, structure 2 (1,6-{2[1,4-Glc], [1,4-Glc]}) => D-glucose + Maltose  (extracellular space)

3. Maltodextrin glucosidase (dextrin)
   Dextrin + 5 H2O => 6 D-glucose  (cytosol)
   Genes: 500635.8.peg.7

4. beta-fructofuranosidase, EC 3.2.1.26
   H2O + Sucrose 6-phosphate => D-Fructose + D-Glucose 6-phosphate  (cytosol)
   Genes: 500635.8.peg.551 or 500635.8.peg.608

5. Isomaltose 6-alpha-D-glucanohydrolase
   H2O + Isomaltose, Brachiose => 2 D-glucose  (cytosol)
   Genes: 500635.8.peg.7

6. maltose-6-phosphate hydrolase
   H2O + Maltose 6-phosphate => D-Glucose 6-phosphate + D-glucose  (cytosol)

7. trehalose-6-phosphate hydrolase, EC 3.2.1.122, 3.2.1.93
   H2O + alpha,alpha-Trehalose 6-phosphate => D-Glucose 6-phosphate + D-glucose  (cytosol)
   Genes: 500635.8.peg.406

8. Amylomaltase (maltotriose), EC 2.4.1.25
   Maltose + maltotriose => D-glucose + Maltotetraose  (cytosol)
   Genes: 500635.8.peg.1528

9. Amylomaltase (maltotetraose), EC 2.4.1.25
   Maltose + Maltotetraose => D-glucose + maltopentaose  (cytosol)
   Genes: 500635.8.peg.1528

10. Amylomaltase (maltopentaose), EC 2.4.1.25
   Maltose + maltopentaose => D-glucose + Maltohexaose  (cytosol)
   Genes: 500635.8.peg.1528

11. Amylomaltase (maltohexaose), EC 2.4.1.25
   Maltose + Maltohexaose => D-glucose + maltoheptaose  (cytosol)
   Genes: 500635.8.peg.1528

12. Maltodextrin glucosidase (maltoheptaose), EC 3.2.1.20
   H2O + maltoheptaose => D-glucose + Maltohexaose  (cytosol)
   Genes: 500635.8.peg.7

13. Maltodextrin glucosidase (maltohexaose), EC 3.2.1.20
   H2O + Maltohexaose => D-glucose + maltopentaose  (cytosol)
   Genes: 500635.8.peg.7

14. Maltodextrin glucosidase (maltopentaose), EC 3.2.1.20, 3.2.1.74
   H2O + maltopentaose => D-glucose + Maltotetraose  (cytosol)
   Genes: 500635.8.peg.7

15. Maltodextrin glucosidase (maltotetraose)
   H2O + Maltotetraose => D-glucose + maltotriose  (cytosol)
   Genes: 500635.8.peg.7

16. Maltodextrin Glucosidase (Maltotriose), EC 3.2.1.20
   H2O + maltotriose => D-glucose + Maltose  (cytosol)
   Genes: 500635.8.peg.7

17. Alpha-Glucosidase, EC 3.2.1.20
   H2O + Maltose => 2 D-glucose  (cytosol)
   Genes: 500635.8.peg.617 or 500635.8.peg.620 or 500635.8.peg.7

18. Glycogen phosphorylase
   Glycogen + H+ + phosphate <=> D-Glucose 1-phosphate + glycogen(n-1)  (cytosol)
   Genes: 500635.8.peg.1525

19. Glycogen synthase ADPGlc
   ADP alpha-D-glucoside(2-) + glycogen(n-1) <=> ADP + Glycogen  (cytosol)
   Genes: 500635.8.peg.1527